BC03LN_64 (blhansen/GEM_method_review): Reactions with no subsystem
Organism: an organism or community that the file does not name
80 reactions and 69 genes.

reaction | equation | compartment | EC | gene rule | PMID
ACNMLr: N-Acetylneuraminate lyase (reversible) | N-acetylneuraminate <-> aldehydo-N-acetyl-D-mannosamine + pyruvate | cytoplasm | - | - | -
r0160: L-Serine:pyruvate aminotransferase Glycine, serine and threonine metabolism EC:2.6.1.51 | pyruvate + L-serine -> L-alanine + 3-hydroxypyruvate | cytoplasm | - | HGNC:341 | -
biomass_protein: protein component of biomass | 0.71619 L-alanine + 0.508867 L-argininium(1+) + 0.395779 L-asparagine + 0.499448 L-aspartate(1-) + 29.2504 ATP(4-) + 0.0659646 L-cysteine + 0.461756 L-glutamine + 0.546558 L-glutamate(1-) + 0.7633 glycine + 29.2504 H2O + 0.179051 L-histidine + 0.405212 L-isoleucine + 0.77272 L-leucine + 0.838683 L-lysinium(1+) + 0.216742 L-methionine + 0.367521 L-phenylalanine + 0.584249 L-proline + 0.555992 L-serine + 0.442904 L-threonine + 0.018847 L-tryptophan + 0.226161 L-tyrosine + 0.499448 L-valine -> 29.2504 ADP(3-) + protein component of biomass + 29.2504 H+ + 29.2504 phosphate | cytoplasm | - | - | -
r0028: ATP pyrophosphohydrolase Purine metabolism EC:3.6.1.5 | ADP(3-) + H2O -> AMP(2-) + H+ + phosphate | cytoplasm | - | HGNC:24860 or HGNC:3363 or HGNC:3365 | -
RE3160C: RE3160 | ATP(4-) + coenzyme A(4-) + (6Z,9Z,12Z,15Z,18Z)-tetracosapentaenoate <-> AMP(2-) + diphosphate(3-) + (6Z,9Z,12Z,15Z,18Z)-tetracosapentaenoyl-CoA(4-) | cytoplasm | - | - | -
NMNATr: nicotinamide-nucleotide adenylyltransferase | ATP(4-) + H+ + NMN(-) <-> NAD(1-) + diphosphate(3-) | cytoplasm | - | HGNC:16789 or HGNC:20989 | -
r0400: N-acetylneuraminate,ferrocytochrome-b5:oxygen oxidoreductase (N-acetyl-hydroxylating) Aminosugars metabolism EC:1.14.18.2 | 3 N-acetylneuraminate + H2O + NAD(1-) + dioxygen <-> 3 N-glycoloylneuraminate + H+ + NADH(2-) | cytoplasm | - | - | -
r0668: CTP:N-acylneuraminate cytidylyltransferase Aminosugars metabolism EC:2.7.7.43 | N-glycoloylneuraminate + CTP(4-) <-> CMP-N-glycoloyl-beta-neuraminate(2-) + diphosphate(3-) | cytoplasm | - | HGNC:18290 | -
r0268: cytidine monophospho-N-acetylneuraminic acid hydroxylase  EC:1.14.18.2 | CMP-N-acetyl-beta-neuraminate(2-) + H+ + NADPH(4-) + dioxygen <-> CMP-N-glycoloyl-beta-neuraminate(2-) + H2O + NADP(3-) | cytoplasm | - | - | -
r0547: Aldehyde:NADP+ oxidoreductase Phenylalanine metabolism EC:1.2.1.5 | H2O + NADP(3-) + phenylacetaldehyde <-> 2 H+ + NADPH(4-) + phenylacetate | cytoplasm | - | HGNC:405 or HGNC:409 or HGNC:410 or HGNC:411 | -
r0682: Butyryl-[acyl-carrier protein]:malonyl-CoA C-acyltransferase(decarboxylating, oxoacyl- and enoyl-reducing and thioester-hydrolysing) Fatty acid biosynthesis EC:2.1.3.85 | Butyryl-[acp] + NADP(3-) <-> But-2-enoyl-ACP + H+ + NADPH(4-) | cytoplasm | - | HGNC:3594 | -
r0681: (3R)-3-Hydroxybutanoyl-[acyl-carrier-protein] hydro-lyase Fatty acid biosynthesis EC:2.3.1.85 | (R)-3-Hydroxybutanoyl-ACP <-> But-2-enoyl-ACP + H2O | cytoplasm | - | HGNC:3594 | -
r0691: (3R)-3-Hydroxybutanoyl-[acyl-carrier protein]:NADP+ oxidoreductase Fatty acid biosynthesis EC:2.3.1.85 | (R)-3-Hydroxybutanoyl-ACP + NADP(3-) <-> Acetoacetyl-ACP + H+ + NADPH(4-) | cytoplasm | - | HGNC:3594 | -
r0678: Acyl-[acyl-carrier-protein]:malonyl-[acyl-carrier-protein] C-acyltransferase (decarboxylating) Fatty acid biosynthesis EC:2.3.1.85 | acetyl-[acyl-carrier protein] + carboxyacetyl-[acyl-carrier protein] <-> acyl-carrier protein + Acetoacetyl-ACP + CO2 | cytoplasm | - | HGNC:3594 | -
r0760: butyryl-[acyl-carrier protein]:malonyl-[acyl-carrier-protein] C-acyltransferase (decarboxylating) Fatty acid biosynthesis EC:2.3.1.85 | Butyryl-[acp] + carboxyacetyl-[acyl-carrier protein] <-> acyl-carrier protein + 3-Oxohexanoyl-ACP + CO2 | cytoplasm | - | HGNC:3594 | -
r0764: hexanoyl-[acyl-carrier protein]:malonyl-[acyl-carrier-protein] C-acyltransferase (decarboxylating) Fatty acid biosynthesis EC:2.3.1.85 | Hexanoyl-[acp] + carboxyacetyl-[acyl-carrier protein] <-> acyl-carrier protein + 3-Oxooctanoyl-ACP + CO2 | cytoplasm | - | HGNC:3594 | -
r0766: Octanoyl-[acyl-carrier protein]:malonyl-[acyl-carrier-protein] C-acyltransferase (decarboxylating) Fatty acid biosynthesis EC:2.3.1.85 | octanoyl-[acyl-carrier protein] + carboxyacetyl-[acyl-carrier protein] <-> acyl-carrier protein + 3-Oxodecanoyl-ACP + CO2 | cytoplasm | - | HGNC:3594 | -
r0768: Decanoyl-[acyl-carrier protein]:malonyl-[acyl-carrier-protein] C-acyltransferase (decarboxylating) Fatty acid biosynthesis EC:2.3.1.85 | decanoyl-[acyl-carrier protein] + carboxyacetyl-[acyl-carrier protein] <-> acyl-carrier protein + 3-Oxododecanoyl-ACP + CO2 | cytoplasm | - | HGNC:3594 | -
r0769: (3R)-3-Hydroxydodecanoyl-[acyl-carrier-protein]:NADP+ oxidoreductase Fatty acid biosynthesis EC:2.3.1.85 | D-3-Hydroxydodecanoyl-ACP + NADP(3-) <-> 3-Oxododecanoyl-ACP + H+ + NADPH(4-) | cytoplasm | - | HGNC:3594 | -
r0692: (3R)-3-Hydroxydecanoyl-[acyl-carrier-protein]:NADP+ oxidoreductase Fatty acid biosynthesis EC:2.3.1.85 | (R)-3-Hydroxydecanoyl-ACP + NADP(3-) <-> 3-Oxodecanoyl-ACP + H+ + NADPH(4-) | cytoplasm | - | HGNC:3594 | -
r0694: (3R)-3-Hydroxyoctanoyl-[acyl-carrier-protein]:NADP+ oxidoreductase Fatty acid biosynthesis EC:2.3.1.85 | (R)-3-Hydroxyoctanoyl-ACP + NADP(3-) <-> 3-Oxooctanoyl-ACP + H+ + NADPH(4-) | cytoplasm | - | HGNC:3594 | -
r0712: Dodecanoyl-[acyl-carrier protein]: malonyl-CoA C-acyltransferase(decarboxylating, oxoacyl- and enoyl-reducing and thioester-hydrolysing) Fatty acid biosynthesis EC:2.3.1.85 | Dodecanoyl-[acyl-carrier protein] + NADP(3-) <-> (2E)-Dodecenoyl-ACP + H+ + NADPH(4-) | cytoplasm | - | HGNC:3594 | -
r0770: (3R)-3-Hydroxybutanoyl-[acyl-carrier-protein] hydro-lyase Fatty acid biosynthesis EC:2.3.1.85 | D-3-Hydroxydodecanoyl-ACP <-> (2E)-Dodecenoyl-ACP + H2O | cytoplasm | - | HGNC:3594 | -
r0761: (3R)-3-Hydroxyhexanoyl-[acyl-carrier-protein]:NADP+ oxidoreductase Fatty acid biosynthesis EC:2.3.1.85 | D-3-Hydroxyhexanoyl-ACP + NADP(3-) <-> 3-Oxohexanoyl-ACP + H+ + NADPH(4-) | cytoplasm | - | HGNC:3594 | -
r0763: Hexanoyl-[acyl-carrier protein]:oxoacyl- and enoyl-reducing and thioester-hydrolysing) Fatty acid biosynthesis EC:2.3.1.85 | Hexanoyl-[acp] + NADP(3-) <-> (2E)-Hexenoyl-ACP + H+ + NADPH(4-) | cytoplasm | - | HGNC:3594 | -
r0762: (3R)-3-Hydroxybutanoyl-[acyl-carrier-protein] hydro-lyase Fatty acid biosynthesis EC:2.3.1.85 | D-3-Hydroxyhexanoyl-ACP <-> (2E)-Hexenoyl-ACP + H2O | cytoplasm | - | HGNC:3594 | -
r0765: Octanoyl-[acyl-carrier protein]:malonyl-CoA C-acyltransferase(decarboxylating, oxoacyl- and enoyl-reducing and thioester-hydrolysing) Fatty acid biosynthesis EC:2.3.1.85 | octanoyl-[acyl-carrier protein] + NADP(3-) <-> (2E)-Octenoyl-ACP + H+ + NADPH(4-) | cytoplasm | - | HGNC:3594 | -
r0695: (3R)-3-Hydroxybutanoyl-[acyl-carrier-protein] hydro-lyase; (3R)-3-Hydroxyoctanoyl-[acyl-carrier-protein] hydro-lyase Fatty acid biosynthesis EC:2.3.1.85 | (R)-3-Hydroxyoctanoyl-ACP <-> (2E)-Octenoyl-ACP + H2O | cytoplasm | - | HGNC:3594 | -
r0767: Decanoyl-[acyl-carrier protein]:malonyl-CoA C-acyltransferase(decarboxylating, oxoacyl- and enoyl-reducing and thioester-hydrolysing) Fatty acid biosynthesis EC:2.3.1.85 | decanoyl-[acyl-carrier protein] + NADP(3-) <-> (2E)-Decenoyl-ACP + H+ + NADPH(4-) | cytoplasm | - | HGNC:3594 | -
r0693: (3R)-3-Hydroxybutanoyl-[acyl-carrier-protein] hydro-lyase Fatty acid biosynthesis EC:2.3.1.85 | (R)-3-Hydroxydecanoyl-ACP <-> (2E)-Decenoyl-ACP + H2O | cytoplasm | - | HGNC:3594 | -
RE0583C: RE0583 | H+ + NADPH(4-) + trans-2-octadecenoyl-CoA -> NADP(3-) + stearoyl-CoA(4-) | cytoplasm | - | - | -
HMGCOARc: Hydroxymethylglutaryl CoA reductase (ir) in cytosol | 2 H+ + (3S)-3-hydroxy-3-methylglutaryl-CoA + 2 NADPH(4-) -> coenzyme A(4-) + (R)-mevalonate + 2 NADP(3-) | cytoplasm | - | HGNC:5006 | -
R_group_phosphotase_3: R group phosphotase 3 | fatty acid anion + ATP(4-) + coenzyme A(4-) + 4 H+ -> fatty acyl-CoA + AMP(2-) + diphosphate(3-) | cytoplasm | - | - | -
FACOAL100i: fatty-acid--CoA ligase (decanoate, n-C10:0) | ATP(4-) + coenzyme A(4-) + decanoate -> AMP(2-) + decanoyl-CoA(4-) + diphosphate(3-) | cytoplasm | - | - | -
FACOAL120i: fatty-acid--CoA ligase (dodecanoate, n-C12:0) | ATP(4-) + coenzyme A(4-) + dodecanoate -> AMP(2-) + lauroyl-CoA(4-) + diphosphate(3-) | cytoplasm | - | - | -
RE3347C: RE3347 | FAD + H+ + NADH(2-) <-> FADH2(2-) + NAD(1-) | cytoplasm | - | - | -
biomass_reaction: Generic human biomass reaction | 0.014 DNA component of biomass + 0.058 RNA component of biomass + 0.071 carbohydrate component of biomass + 0.097 lipid component of biomass + 0.054 other component of biomass + 0.706 protein component of biomass -> | cytoplasm | - | - | -
ACOAHi: acetyl-CoA hydrolase | acetyl-CoA(4-) + H2O -> acetate + coenzyme A(4-) + H+ | cytoplasm | - | HGNC:24436 | -
GLUDxm: glutamate dehydrogenase (NAD) (mitochondrial) | L-glutamate(1-) + H2O + NAD(1-) <-> 2-oxoglutarate(2-) + H+ + NADH(2-) + ammonium | mitochondrion | - | HGNC:4335 or HGNC:4336 | -
ICDHyrm: Isocitrate dehydrogenase (NADP+) | isocitrate(3-) + NADP(3-) <-> 2-oxoglutarate(2-) + CO2 + NADPH(4-) | mitochondrion | - | HGNC:5383 | -
r0791: trans-Hex-2-enoyl-CoA reductase Fatty acid elongation in mitochondria EC:1.3.1.38 | trans-hex-2-enoyl-CoA + NADPH(4-) -> 3 H+ + hexanoyl-CoA(4-) + NADP(3-) | mitochondrion | - | HGNC:18281 or HGNC:19691 | -
r0022: glutathione:NAD+ oxidoreductase Glutamate metabolism EC:1.8.1.7 | 2 glutathionate(1-) + NAD(1-) <-> glutathione disulfide(2-) + H+ + NADH(2-) | mitochondrion | - | HGNC:4623 | -
r0726: (S)-Hydroxydecanoyl-CoA:NAD+ oxidoreductase Fatty acid elongation in mitochondria / Fatty acid metabolism EC:1.1.1.35 EC:1.1.1.211 | (S)-3-hydroxydecanoyl-CoA(4-) + NAD(1-) <-> 3-oxodecanoyl-CoA + H+ + NADH(2-) | mitochondrion | - | HGNC:4799 or (HGNC:4801 and HGNC:4803) | -
r0634: Octanoyl-CoA:acetyl-CoA C-acyltransferase Fatty acid elongation in mitochondria / Fatty acid metabolism EC:2.3.1.16 | acetyl-CoA(4-) + octanoyl-CoA(4-) <-> 3-oxodecanoyl-CoA + coenzyme A(4-) | mitochondrion | - | HGNC:83 or (HGNC:4801 and HGNC:4803) | -
C60CPT2: carnitine O-hexanoyl transferase | O-hexanoylcarnitine + coenzyme A(4-) -> (R)-carnitine + hexanoyl-CoA(4-) | mitochondrion | - | HGNC:2330 | -
C100CPT2: carnitine O-hexanoyl transferase | O-decanoylcarnitine + coenzyme A(4-) -> (R)-carnitine + decanoyl-CoA(4-) | mitochondrion | - | HGNC:2330 | -
C120CPT2: carnitine transferase | coenzyme A(4-) + O-lauroyl-L-carnitine -> (R)-carnitine + lauroyl-CoA(4-) | mitochondrion | - | HGNC:2330 | -
FAOXC204184m2 | coenzyme A(4-) + (8Z,11Z,14Z,17Z)-icosatetraenoyl-CoA(4-) + FAD + H2O + NAD(1-) -> acetyl-CoA(4-) + FADH2(2-) + H+ + NADH(2-) + (6Z,9Z,12Z,15Z)-octadecatetraenoyl-CoA(4-) | mitochondrion | - | (HGNC:21497 and HGNC:4801 and HGNC:4803) or (HGNC:30211 and HGNC:4801 and HGNC:4803) or (HGNC:4801 and HGNC:4803 and HGNC:88) or (HGNC:4801 and HGNC:4803 and HGNC:92) | -
HMGCOASim: Hydroxymethylglutaryl CoA synthase (ir) | acetoacetyl-CoA(4-) + acetyl-CoA(4-) + H2O -> coenzyme A(4-) + H+ + (3S)-3-hydroxy-3-methylglutaryl-CoA | mitochondrion | - | HGNC:5008 | -
r0062: Acetyl-CoA hydrolase Pyruvate metabolism EC:3.1.2.1 | acetyl-CoA(4-) + H2O -> acetate + coenzyme A(4-) + H+ | mitochondrion | - | - | -
H2CO3Dm: carboxylic acid dissociation | CO2 + H2O <-> H+ + hydrogencarbonate | mitochondrion | - | HGNC:1377 or HGNC:1378 | -
PPAer: inorganic diphosphatase, endoplasmic reticulum | H2O + diphosphate(3-) -> H+ + 2 phosphate | endoplasmic reticulum | 3.6.1.1 | HGNC:24861 or HGNC:28906 or HGNC:4056 | -
PRDXl: Peroxidase (multiple substrates) | hydrogen peroxide + methanol -> formaldehyde + 2 H2O | lysosome | 1.11.1.21, 1.11.1.6, 1.11.1.7 | HGNC:7218 | -
r0129: gamma-glutamyltranspeptidase Glutathione metabolism EC:3.4.11.4 | glutathionate(1-) + H2O <-> L-cysteinylglycine + L-glutamate(1-) | cytoplasm | - | HGNC:4250 or HGNC:4251 or HGNC:4260 or HGNC:26891 or HGNC:4259 or HGNC:16437 or HGNC:18596 or HGNC:33426 | -
r0317: citrate hydro-lyase Citrate cycle (TCA cycle) / Glyoxylate and dicarboxylate metabolism EC:4.2.1.4 | citrate(3-) <-> cis-aconitate(3-) + H2O | mitochondrion | - | HGNC:117 or HGNC:118 | -
r0390: Isomaltose 6-alpha-D-glucanohydrolase Starch and sucrose metabolism EC:3.2.1.10 | isomaltose + H2O <-> 2 D-glucopyranose | extracellular space | 3.2.1.10 | HGNC:10856 | -
r0409: UTP:Sedoheptulose 7-phosphate 1-phosphotransferase EC:2.7.1.11 | sedoheptulose 7-phosphate(2-) + UTP(4-) <-> sedoheptulose 1,7-bisphosphate(4-) + H+ + UDP(3-) | cytoplasm | - | - | -
r0407: Sedoheptulose 1,7-bisphosphate D-glyceraldehyde-3-phosphate-lyase Carbon fixation EC:4.1.2.13 | sedoheptulose 1,7-bisphosphate(4-) <-> glycerone phosphate(2-) + D-erythrose 4-phosphate(2-) | cytoplasm | - | HGNC:414 or HGNC:417 or HGNC:418 | -
r0472: 2-Deoxyadenosine 5-diphosphate:oxidized-thioredoxin 2-oxidoreductase Purine metabolism EC:1.17.4.1 | dGTP + H2O + thioredoxin disulfide <-> GTP(4-) + thioredoxin | cytoplasm | - | HGNC:10451 and HGNC:10452 and HGNC:17296 | -
biomass_RNA: RNA component of biomass | 0.925862 ATP(4-) + 0.673034 CTP(4-) + 0.622707 GTP(4-) + 0.921483 UTP(4-) -> RNA component of biomass | cytoplasm | - | - | -
r0531: dUTP:cytidine 5-phosphotransferase Pyrimidine metabolism EC:2.7.1.48 | cytidine + dUTP <-> CMP(2-) + dUDP(3-) + H+ | cytoplasm | - | - | -
r1156: dUTP:uridine 5-phosphotransferase Pyrimidine metabolism EC:2.7.1.48 | dUTP + uridine <-> dUDP(3-) + H+ + UMP(2-) | cytoplasm | - | HGNC:12562 or HGNC:14859 or HGNC:15938 | -
r0660: (S)-3-Hydroxydodecanoyl-CoA hydro-lyase Fatty acid elongation in mitochondria / Fatty acid metabolism EC:4.2.1.17 | (S)-3-hydroxylauroyl-CoA(4-) <-> trans-dodec-2-enoyl-CoA(4-) + H2O | mitochondrion | - | (HGNC:4801 and HGNC:4803) or HGNC:3151 | -
r0707: 2-Amino-4-hydroxy-6-(erythro-1,2,3-trihydroxypropyl) dihydropteridine triphosphate phosphohydrolase (alkaline optimum) Folate biosynthesis EC:3.1.3.1 | 7,8-dihydroneopterin 3'-triphosphate(4-) + 3 H2O <-> 7,8-dihydroneopterin + 2 H+ + 3 phosphate | extracellular space | 3.1.3.1 | HGNC:438 | -
r0716: (S)-3-Hydroxyhexadecanoyl-CoA hydro-lyase Fatty acid elongation in mitochondria / Fatty acid metabolism EC:4.2.1.17 | H2O + (E)-hexadec-2-enoyl-CoA(4-) -> (S)-3-hydroxypalmitoyl-CoA(4-) | mitochondrion | - | HGNC:3151 and HGNC:3247 and HGNC:4801 | -
r0781: Lanosterol,NADPH:oxygen oxidoreductase (14-methyl cleaving) Biosynthesis of steroids EC:1.14.13.70 | 2 H+ + lanosterol + 3 NADPH(4-) + 3 dioxygen <-> 4,4-dimethyl-5alpha-cholesta-8,14,24-trien-3beta-ol + formate + 4 H2O + 3 NADP(3-) | endoplasmic reticulum | - | HGNC:2649 | -
r0795: Spontaneous reaction | hydroxidodioxidosulfidosulfate(1-) + H2O -> hydrosulfide + 2 H+ + sulfate | cytoplasm | - | - | -
RE1100C: RE1100 | cholesterol sulfate + H2O <-> cholesterol + H+ + sulfate | cytoplasm | - | HGNC:11425 | -
biomass_lipid: lipid component of biomass | 0.21032 cholesterol + 0.120186 cardiolipin + 0.240361 1-phosphatidyl-1D-myo-inositol(1-) + 1.59237 phosphatidylcholine + 0.570866 phosphatidylethanolamine + 0.0300412 phosphatidylglycerol(1-) + 0.0600928 phosphatidyl-L-serine(1-) + 0.180268 sphingomyelin d18:1(1+) -> lipid component of biomass | cytoplasm | - | - | -
RE1135C: RE1135 | H2O + pregnenolone sulfate <-> H+ + pregnenolone + sulfate | cytoplasm | - | HGNC:11425 | -
r1109: Citrate oxaloacetate-lyase ((pro-3S)-CH2COO- -->acetate) Citrate cycle (TCA cycle) EC:4.1.3.6 | citrate(3-) -> acetate + oxaloacetate(2-) | mitochondrion | 4.1.3.6 | - | -
r1446: EC:1.3.3.6 | butyryl-CoA(4-) + coenzyme Q10 -> crotonoyl-CoA(4-) + ubiquinol-10 | mitochondrion | - | HGNC:119 or HGNC:121 | -
r1466: EC:2.3.1.86 | 4 H+ + gamma-linolenoyl-CoA(4-) + 2 malonyl-CoA(5-) + 2 NADPH(4-) + 2 dioxygen -> 4 CO2 + 2 coenzyme A(4-) + all-cis-icosa-8,11,14-trienoyl-CoA + 2 H2O + 2 NADP(3-) | endoplasmic reticulum | - | - | -
RE1050E: RE1050 | 2 cyanate + 2 H2O + 6 H+ + 2 hydrogensulfite -> 2 cyanosulfurous acid anion + 3 hydrogen peroxide | extracellular space | - | HGNC:6678 | -
RE3248X: RE3248 | 3alpha,7alpha,12alpha-trihydroxy-5beta-cholest-24-en-26-oyl-CoA + H2O <-> 24(R),25(R)-varanoyl-CoA | peroxisome | - | HGNC:3247 | -
RE3250X: RE3250 | 24(R),25(R)-varanoyl-CoA + NAD(1-) <-> 3alpha,7alpha,12alpha-trihydroxy-24-oxo-5beta-cholestan-26-oyl-CoA(4-) + H+ + NADH(2-) | peroxisome | - | HGNC:3247 or HGNC:5213 | -
RE3272N: RE3272 | H2O + 1-phosphatidyl-1D-myo-inositol 4-phosphate(3-) <-> 1-phosphatidyl-1D-myo-inositol(1-) + phosphate | nucleus | - | - | -
biomass_carbohydrate: carbohydrate component of biomass | 3.87592 D-glucopyranose 6-phosphate(2-) -> carbohydrate component of biomass | cytoplasm | - | - | -
r1169: EC:2.3.1.26 | cholesterol + gamma-linolenoyl-CoA(4-) -> Cholesterol-ester-ala + coenzyme A(4-) | endoplasmic reticulum | - | HGNC:11177 or HGNC:11178 | -
r1181: EC:3.1.1.13 | Cholesterol-ester-ala + H2O -> cholesterol + H+ + alpha-linolenate | endoplasmic reticulum | - | HGNC:1848 or HGNC:6617 | -

Genes: HGNC:24436, HGNC:4335, HGNC:4336, HGNC:1377, HGNC:1378, HGNC:5008, HGNC:5383, HGNC:16789, HGNC:20989, HGNC:24861, HGNC:28906, HGNC:4056, HGNC:7218, HGNC:4623, HGNC:24860, HGNC:3363, HGNC:3365, HGNC:4250, HGNC:4251, HGNC:4260, HGNC:26891, HGNC:4259, HGNC:16437, HGNC:18596, HGNC:33426, HGNC:341, HGNC:117, HGNC:118, HGNC:10856, HGNC:414, HGNC:417, HGNC:418, HGNC:10451, HGNC:10452, HGNC:17296, HGNC:405, HGNC:409, HGNC:410, HGNC:411, HGNC:83, HGNC:4801, HGNC:4803, HGNC:3151, HGNC:18290, HGNC:3594, HGNC:438, HGNC:3247, HGNC:4799, HGNC:2649, HGNC:18281, HGNC:19691, HGNC:12562, HGNC:14859, HGNC:15938, HGNC:11177, HGNC:11178, HGNC:1848, HGNC:6617, HGNC:119, HGNC:121, HGNC:6678, HGNC:11425, HGNC:5213, HGNC:5006, HGNC:2330, HGNC:21497, HGNC:30211, HGNC:88, HGNC:92